AGORA2 Helicobacter pylori HP250AFii: Xenobiotics metabolism
Organism: Helicobacter pylori HP250AFii
19 reactions and 12 genes.
Reactions are grouped by the subsystem they have in other AGORA2 strains.

1. alcophosphamide:NAD+ oxidoreductase
   Aldophosphamide + H+ + NADH <-> Alcophosphamide + NAD+  (cytoplasm)
   Genes: WP_025448456.1 or HMPREF1438_RS07570 or HMPREF1438_RS05960

2. 2-carboxybenzaldehyde dehydrogenase
   H2O + NAD+ + o-Formylbenzoic acid <-> 2 H+ + NADH + Phthalate  (cytoplasm)
   Genes: HMPREF1438_RS01185 or WP_001949375.1

3. cis-3-Chloro-2-propene-1-ol:NAD+ oxidoreductase
   cis-3-Chloro-2-propene-1-ol + NAD+ <-> cis-3-Chloroallyl aldehyde + H+ + NADH  (cytoplasm)
   Genes: HMPREF1438_RS05960 or WP_025448456.1 or HMPREF1438_RS07570

4. 5-deoxy-5-fluorocytidine aminohydrolase
   5-Deoxy-5-fluorocytidine + H2O + H+ <-> 5-Deoxy-5-fluorouridine + Ammonium  (cytoplasm)
   Genes: HMPREF1438_RS02695

5. formaldehyde:NAD+ oxidoreductase (mycothiol-formylating)
   formaldehyde + Mycothiol + NAD+ <-> H+ + NADH + S-Formylmycothiol  (cytoplasm)
   Genes: WP_001949375.1 or HMPREF1438_RS01185

6. 5-fluorouridine monophosphate:diphosphate phospho-alpha-D-ribosyl-transferase
   5-Fluorouracil + H+ + 5-Phospho-alpha-D-ribose 1-diphosphate <-> 5-Fluorouridine monophosphate + Diphosphate  (cytoplasm)
   Genes: WP_025448335.1

7. ATP:guanidinoethyyl-methyl-phosphate phosphotransferase
   ATP + Guanidinoethyl methyl phosphate <-> ADP + H+ + N-Phosphoguanidinoethyl methyl phosphate  (cytoplasm)
   Genes: HMPREF1438_RS01095

8. Trichloroethanol:NAD+ Oxidoreductase, EC 1.1.1.1
   Chloral Hydrate + H+ + NADH -> Trichloroethanol + H2O + NAD+  (cytoplasm)
   Genes: HMPREF1438_RS07570 or WP_025448456.1 or HMPREF1438_RS05960

9. 4-Hydroxymethylsalicylaldehyde: NAD+ Oxidoreductase
   2-Hydroxy-4-hydroxymethyl-benzaldehyde + H2O + NAD+ <-> 4-Hydroxymethylsalicylate + 2 H+ + NADH  (cytoplasm)
   Genes: WP_001949375.1 or HMPREF1438_RS01185

10. 1-Hydroxy-2-naphthaldehyde: NAD+ Oxidoreductase
   1-Hydroxy-2-naphthaldehyde + H2O + NAD+ <-> 1-Hydroxy-2-naphthoate + 2 H+ + NADH  (cytoplasm)
   Genes: WP_001949375.1 or HMPREF1438_RS01185

11. 4-hydroxy-5-phenyltetrahydro-1,3-oxazin-2-one:NAD+ oxidoreductase
   4-Hydroxy-5-phenyltetrahydro-1,3-oxazin-2-one + NAD+ <-> 5-Phenyl-1,3-oxazinane-2,4-dione + H+ + NADH  (cytoplasm)
   Genes: WP_025448456.1 or HMPREF1438_RS07570 or HMPREF1438_RS05960

12. ATP:5-methyldeoxycytidine-5-phosphate phosphotransferase
   ATP + Deoxy-5-methylcytidylate <-> 5-Methyldeoxycytidine diphosphate + ADP  (cytoplasm)
   Genes: WP_001949268.1

13. 3-Methylsalicylaldehyde: NAD+ Oxidoreductase
   H2O + 2-Hydroxy-3-methylbenzaldehyde + NAD+ <-> 3-Methylsalicylate + 2 H+ + NADH  (cytoplasm)
   Genes: WP_001949375.1 or HMPREF1438_RS01185

14. 1-Naphthaldehyde: NAD+ Oxidoreductase
   1-Naphthaldehyde + H2O + NAD+ <-> alpha-Naphthoic acid + 2 H+ + NADH  (cytoplasm)
   Genes: HMPREF1438_RS01185 or WP_001949375.1

15. 2-Naphthaldehyde: NAD+ Oxidoreductase
   2-Naphthaldehyde + H2O + NAD+ <-> beta-Naphthoic acid + 2 H+ + NADH  (cytoplasm)
   Genes: HMPREF1438_RS01185 or WP_001949375.1

16. 2-phenyl-1,3-propanediol monocarbamate:NAD+ oxidoreductase
   2-Phenyl-1,3-propanediol monocarbamate + NAD+ <-> 3-Carbamoyl-2-phenylpropionaldehyde + H+ + NADH  (cytoplasm)
   Genes: HMPREF1438_RS05960 or HMPREF1438_RS07570 or WP_025448456.1

17. trans-3-Chloro-2-propene-1-ol:NAD+ oxidoreductase
   NAD+ + trans-3-Chloro-2-propene-1-ol <-> H+ + NADH + trans-3-Chloroallyl aldehyde  (cytoplasm)
   Genes: HMPREF1438_RS07570 or WP_025448456.1 or HMPREF1438_RS05960

18. 6-thioinosine 5-monophosphate:NAD+ oxidoreductase
   6-Thioinosine 5-monophosphate + H2O + NAD+ <-> 6-Thioxanthine 5-monophosphate + H+ + NADH  (cytoplasm)
   Genes: WP_001949838.1

19. ATP:viomycin O-phosphotransferase
   ATP + Viomycin <-> ADP + H+ + O-Phosphoviomycin  (cytoplasm)
   Genes: WP_001949169.1 or HMPREF1438_RS04565

Genes: WP_025448456.1, HMPREF1438_RS07570, HMPREF1438_RS05960, HMPREF1438_RS01185, WP_001949375.1, HMPREF1438_RS02695, WP_025448335.1, HMPREF1438_RS01095, WP_001949268.1, WP_001949838.1, WP_001949169.1, HMPREF1438_RS04565